AGORA2 Salmonella enterica subsp enterica serovar Agona str 57 A 08: NAD metabolism
Organism: Salmonella enterica subsp enterica serovar Agona str 57 A 08
22 reactions and 33 genes.

- L-aspartate + H2O + O2 -> Hydrogen peroxide + Ammonium + Oxaloacetate in the cytosol. L-aspartate oxidase (EC 1.4.3.16), encoded by SA57_RS05140 or WP_024141726.1.
- L-aspartate + Fumarate -> H+ + Iminoaspartate + Succinate in the cytosol. L-aspartate oxidase (EC 1.4.3.16), no gene assigned.
- Dihydroxyacetone phosphate + Iminoaspartate -> 2 H2O + phosphate + quinolinate(2-) in the cytosol. quinolinate synthase (EC 4.1.99.-), encoded by 1265656.3.4794.peg.
- 2 H+ + 5-Phospho-alpha-D-ribose 1-diphosphate + quinolinate(2-) -> CO2 + Nicotinate D-ribonucleotide + Diphosphate in the cytosol. Nicotinate-Nucleotide Diphosphorylase (Carboxylating) (EC 2.4.2.19), encoded by 1265656.3.3065.peg.
- ATP + H+ + Nicotinate D-ribonucleotide -> Deamino-NAD+ + Diphosphate in the cytosol. Nicotinate-Nucleotide Adenylyltransferase (EC 2.7.7.1, 2.7.7.18), encoded by 1265656.3.2379_4.peg.
- ATP + Deamino-NAD+ + Ammonium -> AMP + H+ + NAD+ + Diphosphate in the cytosol. NAD synthase (nh3) (EC 6.3.1.5, 6.3.5.1), encoded by 1265656.3.1885.peg.
- ATP + Deamino-NAD+ + L-glutamine + H2O -> AMP + L-glutamate + H+ + NAD+ + Diphosphate in the cytosol. NAD Synthase (Glutamine-Hydrolysing) (EC 6.3.5.1), encoded by WP_006891848.1.
- Deamino-NAD+ + H2O <-> AMP + 2 H+ + Nicotinate D-ribonucleotide in the cytosol. Deamino-NAD+ Nucleotidohydrolase (EC 3.6.1.9), encoded by WP_006894376.1.
- 5,6-Dimethylbenzimidazole + Nicotinate D-ribonucleotide -> N1-(5-Phospho-alpha-D-ribosyl)-5,6-dimethylbenzimidazole + H+ + Nicotinate in the cytosol. Nicotinate-nucleotide dimethylbenzimidazole phosphoribosyltransferase (EC 2.4.2.21), encoded by SA57_RS21560 or SA57_RS21565 or WP_006895897.1.
- H+ + Nicotinate + 5-Phospho-alpha-D-ribose 1-diphosphate -> Nicotinate D-ribonucleotide + Diphosphate in the cytosol. NAPRTase (EC 2.4.2.11), encoded by SA57_RS06320 or WP_000191407.1.
- H2O + Nicotinate D-ribonucleotide -> Nicotinate D-ribonucleoside + phosphate in the cytosol. Nicotinate D-Ribonucleotide Phosphohydrolase (EC 3.1.3.-, 3.1.3.5), encoded by SA57_RS11925 or SA57_RS16475 or SA57_RS08710.
- H+ + Nicotinate + alpha-D-Ribose 1-phosphate <-> Nicotinate D-ribonucleoside + phosphate in the cytosol. nucleotide phosphatase (EC 2.4.2.1), encoded by SA57_RS08390 or (WP_000224864.1 or WP_001119748.1).
- L-aspartate + O2 -> Hydrogen peroxide + H+ + Iminoaspartate in the cytosol. L-aspartate oxidase (EC 1.4.3.16), encoded by 1265656.3.1092.peg.
- H2O + NAD+ -> AMP + 2 H+ + NMN in the cytosol. NAD diphosphatase (EC 3.6.1.22, 3.6.1.9), encoded by WP_006894376.1.
- ATP + H+ + NMN -> NAD+ + Diphosphate in the cytosol. nicotinamide-nucleotide adenylyltransferase (EC 2.7.7.1, 2.7.7.18), encoded by SA57_RS08440 or WP_006892179.1 or SA57_RS11210.
- ADP + H+ + NMN -> ATP + N-Ribosylnicotinamide in the cytosol. NMN phosphatase (EC 3.1.3.2), encoded by SA57_RS08440 or SA57_RS08770.
- phosphate + N-Ribosylnicotinamide <-> H+ + Nicotinamide + alpha-D-Ribose 1-phosphate in the cytosol. Purine-Nucleoside Phosphorylase (EC 2.4.2.-, 2.4.2.1), encoded by SA57_RS08390 or SA57_RS00620 or (WP_000224864.1 or WP_001119748.1).
- H2O + Nicotinamide -> Nicotinate + Ammonium in the cytosol. nicotinamidase (EC 3.5.1.19), encoded by SA57_RS08970.
- ATP + NAD+ -> ADP + H+ + NADP+ in the cytosol. NAD Kinase (EC 2.7.1.23), encoded by SA57_RS07285.
- dTTP + NAD+ -> dTDP + H+ + NADP+ in the cytosol. NAD kinase (dTTP) (EC 2.7.1.23), encoded by SA57_RS07285.
- H2O + NADP+ -> NAD+ + phosphate in the cytosol. NADP phosphatase (EC 3.1.3.-, 3.1.3.1, 3.1.3.2), encoded by WP_000830109.1.
- NAD+ + NADPH <-> NADH + NADP+ in the cytosol. NAD(P) transhydrogenase (B-specific) (EC 1.6.1.1), encoded by (WP_001120791.1 or SA57_RS16405) or SA57_RS18370 or (WP_000014056.1 or SA57_RS18375).

Genes: SA57_RS05140, WP_024141726.1, 1265656.3.1092.peg, WP_006894376.1, SA57_RS07285, WP_000830109.1, 1265656.3.1885.peg, WP_006891848.1, SA57_RS06320, WP_000191407.1, SA57_RS08440, WP_006892179.1, SA57_RS11210, SA57_RS08770, SA57_RS08970, 1265656.3.2379_4.peg, SA57_RS21560, SA57_RS21565, WP_006895897.1, 1265656.3.3065.peg, SA57_RS08390, WP_000224864.1, WP_001119748.1, SA57_RS11925, SA57_RS16475, SA57_RS08710, SA57_RS00620, 1265656.3.4794.peg, WP_001120791.1, SA57_RS16405, SA57_RS18370, WP_000014056.1, SA57_RS18375